model (aimeepotter/Gc_GENRE_2022): Glycolysis / Gluconeogenesis
Organism: an organism or community that the file does not name
8 reactions and 15 genes.
The model file names no subsystems; reactions are grouped by the subsystem or pathway that their identifiers have in BiGG, VMH, KEGG or MetaCyc, so a group may be only a fragment of its pathway.

reaction | equation | compartment | EC | gene rule | PMID
Hexokinase (D-glucose:ATP) | ATP + D-Glucose -> ADP + D-Glucose-6-phosphate + H | cytosol | 2.7.1.1, 2.7.1.2 | NGO0717 | -
Glucose-6-phosphate isomerase | D-Glucose-6-phosphate <-> D-Fructose-6-phosphate | cytosol | 5.3.1.9 | NGO0719 and (Blank or NGO1668) | -
Phosphoglycerate kinase | 3-Phospho-D-glyceroyl-phosphate + ADP -> 3-Phospho-D-glycerate + ATP | cytosol | 2.7.2.3 | NGO1919 | -
Phosphoglycerate mutase | 3-Phospho-D-glycerate -> D-Glycerate-2-phosphate | cytosol | 5.4.2.1, 5.4.2.11, 5.4.2.12 | NGO1258 | -
Enolase | D-Glycerate-2-phosphate -> H2O + Phosphoenolpyruvate | cytosol | 4.2.1.11 | NGO0617 | -
Pyruvate kinase | ADP + H + Phosphoenolpyruvate -> ATP + Pyruvate | cytosol | 2.7.1.40 | NGO1881 | -
Pyruvate dehydrogenase | Coenzyme-A + Nicotinamide-adenine-dinucleotide + Pyruvate -> Acetyl-CoA + CO2 + Nicotinamide-adenine-dinucleotide--reduced | cytosol | 1.2.1.-, 1.2.1.51, 1.2.4.1, 1.8.1.4, 2.3.1.12 | (NGO0925 or NGO0562) and NGO0793 and NGO0792 and NGO0565 and NGO0564 | -
Triose-phosphate isomerase | Glyceraldehyde-3-phosphate -> Dihydroxyacetone-phosphate | cytosol | 5.3.1.1 | NGO0017 | -

Genes: NGO0617, NGO0717, NGO0925, NGO0562, NGO0793, NGO0792, NGO0565, NGO0564, NGO0719, Blank, NGO1668, NGO1919, NGO1258, NGO1881, NGO0017